AGORA2 Streptococcus pneumoniae 2080076: Pentose phosphate pathway
Organism: Streptococcus pneumoniae 2080076
18 reactions and 16 genes.

1. 2-dehydro-3-deoxy-D-gluconate-6-phosphate, EC 4.1.2.14
   2-Dehydro-3-deoxy-D-gluconate 6-phosphate ⇌ Glyceraldehyde 3-phosphate + Pyruvate  (cytosol)
   Genes: 914144.3.291_1.peg

2. 2-Deoxy-D-ribose-5-phosphate acetaldehyde-lyase, EC 4.1.2.4
   2-deoxy-D-ribose 5-phosphate(2-) ⇌ Acetaldehyde + Glyceraldehyde 3-phosphate  (cytosol)
   Genes: AMCSP16_RS06855

3. Transketolase, EC 2.2.1.1
   alpha-D-Ribose 5-phosphate + D-xylulose 5-phosphate(2-) ⇌ Glyceraldehyde 3-phosphate + Sedoheptulose 7-phosphate  (cytosol)
   Genes: 914144.3.1889_42.peg or 914144.3.1997_43.peg or 914144.3.1998_44.peg

4. Transketolase, EC 2.2.1.1
   D-Erythrose 4-phosphate + D-xylulose 5-phosphate(2-) ⇌ D-Fructose 6-phosphate + Glyceraldehyde 3-phosphate  (cytosol)
   Genes: 914144.3.1889_42.peg or 914144.3.1997_43.peg or 914144.3.1998_44.peg

5. ATPSedoheptulose 7-phosphate 1-phosphotransferase, EC 2.7.1.11
   ATP + Sedoheptulose 7-phosphate → ADP + proton + Sedoheptulose 1,7-bisphosphate  (cytosol)
   Genes: AMCSP16_RS07170

6. Sedoheptulose 1,7-bisphosphate D-glyceraldehyde-3-phosphate-lyase, EC 4.1.2.13
   Sedoheptulose 1,7-bisphosphate ⇌ Dihydroxyacetone phosphate + D-Erythrose 4-phosphate  (cytosol)
   Genes: AMCSP16_RS05860

7. beta-D-Glucose-6-phosphateNADP+ 1-oxoreductase, EC 1.1.1.49
   beta-D-glucose 6-phosphate + Nicotinamide adenine dinucleotide phosphate ⇌ 6-phospho-D-glucono-1,5-lactone + proton + Nicotinamide adenine dinucleotide phosphate - reduced  (cytosol)
   Genes: 914144.3.1154_46.peg

8. 6-Phosphogluconolactonase, EC 3.1.1.31
   6-phospho-D-glucono-1,5-lactone + Water → 6-Phospho-D-gluconate + proton  (cytosol)
   Genes: 914144.3.1397_32.peg

9. Phosphogluconate Dehydrogenase, EC 1.1.1.351, 1.1.1.44
   6-Phospho-D-gluconate + Nicotinamide adenine dinucleotide phosphate → Carbon dioxide + Nicotinamide adenine dinucleotide phosphate - reduced + D-ribulose 5-phosphate(2-)  (cytosol)
   Genes: 914144.3.343_18.peg

10. Ribulose 5-Phosphate 3-Epimerase, EC 5.1.3.1
   D-ribulose 5-phosphate(2-) ⇌ D-xylulose 5-phosphate(2-)  (cytosol)
   Genes: AMCSP16_RS12075

11. Ribose-5-Phosphate Isomerase, EC 5.3.1.6
   alpha-D-Ribose 5-phosphate ⇌ D-ribulose 5-phosphate(2-)  (cytosol)
   Genes: AMCSP16_RS06785

12. glucose 6-phosphate dehydrogenase
   D-Glucose 6-phosphate + Nicotinamide adenine dinucleotide phosphate → 6-phospho-D-glucono-1,5-lactone + proton + Nicotinamide adenine dinucleotide phosphate - reduced  (cytosol)
   Genes: 914144.3.1154_46.peg

13. Phosphopentomutase, EC 5.4.2.-, 5.4.2.2, 5.4.2.7
   alpha-D-Ribose 1-phosphate ⇌ alpha-D-Ribose 5-phosphate  (cytosol)
   Genes: AMCSP16_RS06790

14. Phosphoribosylpyrophosphate Synthetase, EC 2.7.6.1
   ATP + alpha-D-Ribose 5-phosphate ⇌ AMP + proton + 5-Phospho-alpha-D-ribose 1-diphosphate  (cytosol)
   Genes: AMCSP16_RS03375 or AMCSP16_RS08120

15. L-ribulokinase (L-ribulose), EC 2.7.1.16
   ATP + L-Ribulose → ADP + proton + L-Ribulose 5-phosphate  (cytosol)

16. Xylitol Dehydrogenase (D-Xyulose-Forming), EC 1.1.1.9
   Nicotinamide adenine dinucleotide + xylitol ⇌ proton + Nicotinamide adenine dinucleotide - reduced + D-xylulose  (cytosol)
   Genes: AMCSP16_RS08825

17. Xylulokinase, EC 2.7.1.17
   ATP + D-xylulose → ADP + proton + D-xylulose 5-phosphate(2-)  (cytosol)

18. 2-Deoxy-D-Ribose 1-Phosphate 1, 5-Phosphomutase Ec:5.4.2.7
   2-Deoxy-D-ribose 1-phosphate ⇌ 2-deoxy-D-ribose 5-phosphate(2-)  (cytosol)
   Genes: AMCSP16_RS06790

Genes: AMCSP16_RS06855, 914144.3.291_1.peg, AMCSP16_RS05860, 914144.3.1154_46.peg, 914144.3.343_18.peg, AMCSP16_RS07170, 914144.3.1397_32.peg, AMCSP16_RS06790, AMCSP16_RS03375, AMCSP16_RS08120, AMCSP16_RS12075, AMCSP16_RS06785, 914144.3.1889_42.peg, 914144.3.1997_43.peg, 914144.3.1998_44.peg, AMCSP16_RS08825